Model Exported from COBRA Toolbox (h-escoffier/MetabolicMediaLibrary): Arachidonic acid metabolism
Organism: Homo sapiens
135 reactions and 85 genes.

reaction | equation | compartment | EC | gene rule | PMID
RE1954 | H+ + NADPH + 15-Oxo-Lipoxin A4 <-> NADP+ + 13,14-Dihydro-15-Oxo-Lipoxin A4 | cytoplasm | 3.1.4.37 | - | 10837478
Arachidonate 5-Lipoxygenase | Oxygen + 15R-Hydroxy-5Z,8Z,11Z,13E-Eicosatetraenoic Acid -> H2O + 5(S),6(S)-Epoxy-15(R)-Hydroxyeicosatetraenoate | nucleus | 1.13.11.34 | ALOX5 | 11323741, 9870464
RE2563 | H2O + 2-Arachidonoylglycerol <-> H+ + Arachidonate + Glycerol | cytoplasm | - | - | 11585048, 12023533
Unspecific Monooxygenase | Oxygen + Arachidonate + FADH2 -> H2O + FAD + 5,6-Epoxy-8,11,14-eicosatrienoic Acid | cytoplasm | 1.14.14.1 | - | 8651708
Microsomal Epoxide Hydrolase | H2O + 5,6-Epoxy-8,11,14-eicosatrienoic Acid -> 5,6-Dihydroxy-8Z,11Z,14Z-Eicosatrienoic Acid | cytoplasm | 3.3.2.9, 3.3.2.10 | EPHX2 or EPHX1 | -
Unspecific Monooxygenase | Oxygen + Arachidonate + FADH2 -> H2O + FAD + 11,12-Epoxyeicosatrienoic Acid | cytoplasm | 1.14.14.1 | - | 8651708
Microsomal Epoxide Hydrolase | H2O + 11,12-Epoxyeicosatrienoic Acid -> 11,12-Dihydroxy-5Z,8Z,14Z-Eicosatrienoic Acid | cytoplasm | 3.3.2.9, 3.3.2.10 | EPHX2 or EPHX1 | -
3-Hydroxyacyl Coenzyme A Dehydrogenase | 2 H2O + Oxygen + 2 H+ + ATP + NAD+ + CoA + 11,12-Epoxyeicosatrienoic Acid -> Hydrogen Peroxide + NADH + Acetyl Coenzyme A + AMP + Diphosphate + 9,10-Epoxy-12Z-Octadecenoic Acid | cytoplasm | 1.1.1.35, 1.3.3.6, 2.3.1.154, 2.3.1.16, 3.1.2.2, 4.2.1.17, 5.1.99.4, 6.2.1.- | ACAA1 or HSD17B10 or HADHA or ACOX3 or ACOT7 or ACOT8 or ACOT2 or ECHS1 or SLC27A1 or HSD17B4 or BAAT or HADHB or HADH or SLC27A2 or SLC27A3 or AASDH or ACOX1 or ACSF2 or SLC27A4 or ACAA2 or ACSF3 or ACOT4 or ACOT1 or AMACR or LOC344967 | -
3-Hydroxyacyl Coenzyme A Dehydrogenase | 2 H2O + Oxygen + ATP + NAD+ + CoA + 9,10-Epoxy-12Z-Octadecenoic Acid -> Hydrogen Peroxide + 5 H+ + NADH + Acetyl Coenzyme A + AMP + Diphosphate + 7,8-Epoxy-(4Z,10Z)-Hexadecadienoic Acid | cytoplasm | 1.1.1.35, 1.3.3.6, 2.3.1.154, 2.3.1.16, 3.1.2.2, 4.2.1.17, 5.1.99.4, 6.2.1.- | ACAA1 or HSD17B10 or HADHA or ACOX3 or ACOT7 or ACOT8 or ACOT2 or ECHS1 or SLC27A1 or HSD17B4 or BAAT or HADHB or HADH or SLC27A2 or SLC27A3 or AASDH or ACOX1 or ACSF2 or SLC27A4 or ACAA2 or ACSF3 or ACOT4 or ACOT1 or AMACR or LOC344967 | -
3-Hydroxyacyl Coenzyme A Dehydrogenase | 2 H2O + Oxygen + ATP + NAD+ + CoA + 7,8-Epoxy-(4Z,10Z)-Hexadecadienoic Acid -> Hydrogen Peroxide + NADH + Acetyl Coenzyme A + AMP + Diphosphate + 5,6-Epoxy-(8Z)-Tetradecenoic Acid | cytoplasm | 1.1.1.35, 1.3.3.6, 2.3.1.154, 2.3.1.16, 3.1.2.2, 4.2.1.17, 5.1.99.4, 6.2.1.- | ACAA1 or HSD17B10 or HADHA or ACOX3 or ACOT7 or ACOT8 or ACOT2 or ECHS1 or SLC27A1 or HSD17B4 or BAAT or HADHB or HADH or SLC27A2 or SLC27A3 or AASDH or ACOX1 or ACSF2 or SLC27A4 or ACAA2 or ACSF3 or ACOT4 or ACOT1 or AMACR or LOC344967 | -
Unspecific Monooxygenase | Oxygen + Arachidonate + FADH2 -> H2O + FAD + 8,9-Epoxyeicosatrienoic Acid | cytoplasm | 1.14.14.1 | - | 8651708
Microsomal Epoxide Hydrolase | H2O + 8,9-Epoxyeicosatrienoic Acid -> 8,9-Dihydroxy-5Z,11Z,14Z-Eicosatrienoic Acid | cytoplasm | 3.3.2.9, 3.3.2.10 | EPHX2 or EPHX1 | -
Unspecific Monooxygenase | Oxygen + Arachidonate + FADH2 -> H2O + FAD + 14,15-Epoxy-5,8,11-Eicosatrienoic Acid | cytoplasm | 1.14.14.1 | - | 8651708
Microsomal Epoxide Hydrolase | H2O + 14,15-Epoxy-5,8,11-Eicosatrienoic Acid -> 14,15-Dihydroxy-5Z,8Z,11Z-Eicosatrienoic Acid | cytoplasm | 3.3.2.9, 3.3.2.10 | EPHX2 or EPHX1 | -
3-Hydroxyacyl Coenzyme A Dehydrogenase | 2 H2O + Oxygen + ATP + NAD+ + CoA + 14,15-Epoxy-5,8,11-Eicosatrienoic Acid -> Hydrogen Peroxide + NADH + Acetyl Coenzyme A + AMP + Diphosphate + 12(13)-Epoxy-6Z,9Z-Octadecadienoic Acid | cytoplasm | 1.1.1.35, 1.3.3.6, 2.3.1.154, 2.3.1.16, 3.1.2.2, 4.2.1.17, 5.1.99.4, 6.2.1.- | ACAA1 or HSD17B10 or HADHA or ACOX3 or ACOT7 or ACOT8 or ACOT2 or ECHS1 or SLC27A1 or HSD17B4 or BAAT or HADHB or HADH or SLC27A2 or SLC27A3 or AASDH or ACOX1 or ACSF2 or SLC27A4 or ACAA2 or ACSF3 or ACOT4 or ACOT1 or AMACR or LOC344967 | -
3-Hydroxyacyl Coenzyme A Dehydrogenase | 2 H2O + Oxygen + ATP + NAD+ + CoA + 12(13)-Epoxy-6Z,9Z-Octadecadienoic Acid -> Hydrogen Peroxide + 2 H+ + NADH + Acetyl Coenzyme A + AMP + Diphosphate + 10,11-Epoxy-(4Z,7Z)-Hexadecadienoic Acid | cytoplasm | 1.1.1.35, 1.3.3.6, 2.3.1.154, 2.3.1.16, 3.1.2.2, 4.2.1.17, 5.1.99.4, 6.2.1.- | ACAA1 or HSD17B10 or HADHA or ACOX3 or ACOT7 or ACOT8 or ACOT2 or ECHS1 or SLC27A1 or HSD17B4 or BAAT or HADHB or HADH or SLC27A2 or SLC27A3 or AASDH or ACOX1 or ACSF2 or SLC27A4 or ACAA2 or ACSF3 or ACOT4 or ACOT1 or AMACR or LOC344967 | -
3-Hydroxyacyl Coenzyme A Dehydrogenase | 2 H2O + Oxygen + H+ + ATP + NAD+ + CoA + 10,11-Epoxy-(4Z,7Z)-Hexadecadienoic Acid -> Hydrogen Peroxide + NADH + Acetyl Coenzyme A + AMP + Diphosphate + 8,9-Epoxy-(5Z)-Tetradecenoic Acid | cytoplasm | 1.1.1.35, 1.3.3.6, 2.3.1.154, 2.3.1.16, 3.1.2.2, 4.2.1.17, 5.1.99.4, 6.2.1.- | ACAA1 or HSD17B10 or HADHA or ACOX3 or ACOT7 or ACOT8 or ACOT2 or ECHS1 or SLC27A1 or HSD17B4 or BAAT or HADHB or HADH or SLC27A2 or SLC27A3 or AASDH or ACOX1 or ACSF2 or SLC27A4 or ACAA2 or ACSF3 or ACOT4 or ACOT1 or AMACR or LOC344967 | -
Unspecific Monooxygenase | Oxygen + H+ + NADPH + Arachidonate -> H2O + NADP+ + 7-HETE | cytoplasm | 1.14.14.1 | CYP3A43 or CYP2D6 or CYP3A5 or CYP2C18 or CYP2E1 or CYP2J2 or CYP19A1 or CYP1B1 or CYP2C9 or CYP2C8 or CYP1A1 or CYP1A2 or CYP4B1 or CYP2U1 or CYP3A4 or CYP3A7 or CYP2C19 or CYP2S1 or CYP4F11 or CYP4Z1 or CYP4F12 or CYP4X1 or CYP4F8 or CYP2B6 or CYP2F1 or CYP2A13 or CYP2A7 or CYP2A6 | -
Unspecific Monooxygenase | Oxygen + H+ + NADPH + Arachidonate -> H2O + NADP+ + 8-Hydroxy-5Z,9E,11Z,14Z-Eicosatetraenoic Acid | cytoplasm | 1.14.14.1 | CYP3A43 or CYP2D6 or CYP3A5 or CYP2C18 or CYP2E1 or CYP2J2 or CYP19A1 or CYP1B1 or CYP2C9 or CYP2C8 or CYP1A1 or CYP1A2 or CYP4B1 or CYP2U1 or CYP3A4 or CYP3A7 or CYP2C19 or CYP2S1 or CYP4F11 or CYP4Z1 or CYP4F12 or CYP4X1 or CYP4F8 or CYP2B6 or CYP2F1 or CYP2A13 or CYP2A7 or CYP2A6 | -
Unspecific Monooxygenase | Oxygen + H+ + NADPH + Arachidonate -> H2O + NADP+ + 9-Hydroxy-5Z,7E,11Z,14Z-Eicosatetraenoic Acid | cytoplasm | 1.14.14.1 | CYP3A43 or CYP2D6 or CYP3A5 or CYP2C18 or CYP2E1 or CYP2J2 or CYP19A1 or CYP1B1 or CYP2C9 or CYP2C8 or CYP1A1 or CYP1A2 or CYP4B1 or CYP2U1 or CYP3A4 or CYP3A7 or CYP2C19 or CYP2S1 or CYP4F11 or CYP4Z1 or CYP4F12 or CYP4X1 or CYP4F8 or CYP2B6 or CYP2F1 or CYP2A13 or CYP2A7 or CYP2A6 | -
Unspecific Monooxygenase | Oxygen + H+ + NADPH + Arachidonate -> H2O + NADP+ + 11-HETE | cytoplasm | 1.14.14.1 | CYP3A43 or CYP2D6 or CYP3A5 or CYP2C18 or CYP2E1 or CYP2J2 or CYP19A1 or CYP1B1 or CYP2C9 or CYP2C8 or CYP1A1 or CYP1A2 or CYP4B1 or CYP2U1 or CYP3A4 or CYP3A7 or CYP2C19 or CYP2S1 or CYP4F11 or CYP4Z1 or CYP4F12 or CYP4X1 or CYP4F8 or CYP2B6 or CYP2F1 or CYP2A13 or CYP2A7 or CYP2A6 | -
Unspecific Monooxygenase | Oxygen + H+ + NADPH + Arachidonate -> H2O + NADP+ + 13-Hydroxy-5Z,8Z,11Z,14Z-Eicosatetraenoate | cytoplasm | 1.14.14.1 | CYP3A43 or CYP2D6 or CYP3A5 or CYP2C18 or CYP2E1 or CYP2J2 or CYP19A1 or CYP1B1 or CYP2C9 or CYP2C8 or CYP1A1 or CYP1A2 or CYP4B1 or CYP2U1 or CYP3A4 or CYP3A7 or CYP2C19 or CYP2S1 or CYP4F11 or CYP4Z1 or CYP4F12 or CYP4X1 or CYP4F8 or CYP2B6 or CYP2F1 or CYP2A13 or CYP2A7 or CYP2A6 | -
HMR_0937 | Oxygen + H+ + NADPH + Arachidonate -> H2O + NADP+ + 16R-Hydroxy-5Z,8Z,11Z,14Z-Eicosatetraenoic Acid | cytoplasm | 1.14.14.1 | CYP3A43 or CYP2D6 or CYP3A5 or CYP2C18 or CYP2E1 or CYP2J2 or CYP19A1 or CYP1B1 or CYP2C9 or CYP2C8 or CYP1A1 or CYP1A2 or CYP4B1 or CYP2U1 or CYP3A4 or CYP3A7 or CYP2C19 or CYP2S1 or CYP4F11 or CYP4Z1 or CYP4F12 or CYP4X1 or CYP4F8 or CYP2B6 or CYP2F1 or CYP2A13 or CYP2A7 or CYP2A6 | -
Unspecific Monooxygenase | Oxygen + H+ + NADPH + Arachidonate -> H2O + NADP+ + 17-Hydroxy-5Z,8Z,11Z,14Z-Eicosatetraenoic Acid | cytoplasm | 1.14.14.1 | CYP3A43 or CYP2D6 or CYP3A5 or CYP2C18 or CYP2E1 or CYP2J2 or CYP19A1 or CYP1B1 or CYP2C9 or CYP2C8 or CYP1A1 or CYP1A2 or CYP4B1 or CYP2U1 or CYP3A4 or CYP3A7 or CYP2C19 or CYP2S1 or CYP4F11 or CYP4Z1 or CYP4F12 or CYP4X1 or CYP4F8 or CYP2B6 or CYP2F1 or CYP2A13 or CYP2A7 or CYP2A6 | -
Unspecific Monooxygenase | Oxygen + H+ + NADPH + Arachidonate -> H2O + NADP+ + 18-Hydroxy-5Z,8Z,11Z,14Z-Eicosatetraenoic Acid | cytoplasm | 1.14.14.1 | CYP3A43 or CYP2D6 or CYP3A5 or CYP2C18 or CYP2E1 or CYP2J2 or CYP19A1 or CYP1B1 or CYP2C9 or CYP2C8 or CYP1A1 or CYP1A2 or CYP4B1 or CYP2U1 or CYP3A4 or CYP3A7 or CYP2C19 or CYP2S1 or CYP4F11 or CYP4Z1 or CYP4F12 or CYP4X1 or CYP4F8 or CYP2B6 or CYP2F1 or CYP2A13 or CYP2A7 or CYP2A6 | -
Unspecific Monooxygenase | Oxygen + H+ + NADPH + Arachidonate -> H2O + NADP+ + 19S-Hydroxy-5Z,8Z,11Z,14Z-Eicosatetraenoic Acid | cytoplasm | 1.14.14.1 | CYP3A43 or CYP2D6 or CYP3A5 or CYP2C18 or CYP2E1 or CYP2J2 or CYP19A1 or CYP1B1 or CYP2C9 or CYP2C8 or CYP1A1 or CYP1A2 or CYP4B1 or CYP2U1 or CYP3A4 or CYP3A7 or CYP2C19 or CYP2S1 or CYP4F11 or CYP4Z1 or CYP4F12 or CYP4X1 or CYP4F8 or CYP2B6 or CYP2F1 or CYP2A13 or CYP2A7 or CYP2A6 | -
Unspecific Monooxygenase | Oxygen + H+ + NADPH + Arachidonate -> H2O + NADP+ + 5,6-Epoxy-8,11,14-eicosatrienoic Acid | cytoplasm | 1.14.14.1 | CYP3A43 or CYP2D6 or CYP3A5 or CYP2C18 or CYP2E1 or CYP2J2 or CYP19A1 or CYP1B1 or CYP2C9 or CYP2C8 or CYP1A1 or CYP1A2 or CYP4B1 or CYP2U1 or CYP3A4 or CYP3A7 or CYP2C19 or CYP2S1 or CYP4F11 or CYP4Z1 or CYP4F12 or CYP4X1 or CYP4F8 or CYP2B6 or CYP2F1 or CYP2A13 or CYP2A7 or CYP2A6 | -
Unspecific Monooxygenase | Oxygen + H+ + NADPH + Arachidonate -> H2O + NADP+ + 8,9-Epoxyeicosatrienoic Acid | cytoplasm | 1.14.14.1 | CYP3A43 or CYP2D6 or CYP3A5 or CYP2C18 or CYP2E1 or CYP2J2 or CYP19A1 or CYP1B1 or CYP2C9 or CYP2C8 or CYP1A1 or CYP1A2 or CYP4B1 or CYP2U1 or CYP3A4 or CYP3A7 or CYP2C19 or CYP2S1 or CYP4F11 or CYP4Z1 or CYP4F12 or CYP4X1 or CYP4F8 or CYP2B6 or CYP2F1 or CYP2A13 or CYP2A7 or CYP2A6 | -
HMR 0950 | Oxygen + H+ + NADPH + Arachidonate -> H2O + NADP+ + 11,12-Epoxyeicosatrienoic Acid | cytoplasm | 1.14.14.1 | CYP3A43 or CYP2D6 or CYP3A5 or CYP2C18 or CYP2E1 or CYP2J2 or CYP19A1 or CYP1B1 or CYP2C9 or CYP2C8 or CYP1A1 or CYP1A2 or CYP4B1 or CYP2U1 or CYP3A4 or CYP3A7 or CYP2C19 or CYP2S1 or CYP4F11 or CYP4Z1 or CYP4F12 or CYP4X1 or CYP4F8 or CYP2B6 or CYP2F1 or CYP2A13 or CYP2A7 or CYP2A6 | -
HMR 0954 | Oxygen + H+ + NADPH + Arachidonate -> H2O + NADP+ + 14,15-Epoxy-5,8,11-Eicosatrienoic Acid | cytoplasm | 1.14.14.1 | CYP3A43 or CYP2D6 or CYP3A5 or CYP2C18 or CYP2E1 or CYP2J2 or CYP19A1 or CYP1B1 or CYP2C9 or CYP2C8 or CYP1A1 or CYP1A2 or CYP4B1 or CYP2U1 or CYP3A4 or CYP3A7 or CYP2C19 or CYP2S1 or CYP4F11 or CYP4Z1 or CYP4F12 or CYP4X1 or CYP4F8 or CYP2B6 or CYP2F1 or CYP2A13 or CYP2A7 or CYP2A6 | -
Prostaglandin-Endoperoxide Synthase | Oxygen + H+ + NADPH + Arachidonate -> H2O + NADP+ + 15R-Hydroxy-5Z,8Z,11Z,13E-Eicosatetraenoic Acid | cytoplasm | 1.14.99.1 | PTGS2 or PTGS1 | -
Arachidonate 5-Lipoxygenase | Oxygen + 15R-Hydroxy-5Z,8Z,11Z,13E-Eicosatetraenoic Acid -> H2O + 5(S),6(S)-Epoxy-15(R)-Hydroxyeicosatetraenoate | cytoplasm | 1.13.11.34 | ALOX5 | 11323741, 11323741, 9870464
Microsomal Epoxide Hydrolase | H2O + 5(S),6(S)-Epoxy-15(R)-Hydroxyeicosatetraenoate <-> 15-Epi-Lipoxin A4 | cytoplasm | 3.3.2.9 | EPHX2 | 11323741, 9870464
Microsomal Epoxide Hydrolase | H2O + 5(S),6(S)-Epoxy-15(R)-Hydroxyeicosatetraenoate <-> 15-Epi-Lipoxin B4 | cytoplasm | 3.3.2.9 | EPHX2 | 11323741, 9870464
Arachidonate 12-Lipoxygenase | Oxygen + Arachidonate -> 8S-Hydoperoxy-5Z,9E,11Z,14Z-Eicosatetraenoic Acid | cytoplasm | 1.13.11.31 | ALOX12 | -
Arachidonate 12-Lipoxygenase | 2 Reduced Glutathione + 8S-Hydoperoxy-5Z,9E,11Z,14Z-Eicosatetraenoic Acid -> H2O + Glutathione Disulfide (Oxidized Glutathione) + 8S-Hydroxy-5Z,9E,11Z,14Z-Eicosatetraenoic Acid | cytoplasm | 1.13.11.31 | ALOX12 | -
Glutathione: 15-HPETE Oxidoreductase | H2O + Glutathione Disulfide (Oxidized Glutathione) + 15S-Hydroxy-5Z,8Z,11Z,13E-Eicosatetraenoic Acid <-> 15S-Hydroperoxyeicosatetraenoate + 2 Reduced Glutathione | cytoplasm | 1.11.1.9 | GPX7 or PRDX6 or GPX8 or GPX4 or GPX2 or GPX6 or GPX3 or GPX5 or GPX1 | -
Arachidonate 5-Lipoxygenase | Oxygen + 15S-Hydroperoxyeicosatetraenoate -> Hydrogen Peroxide + 5(S),6(S)-Epoxy-15(S)-Hydroxy-7E,9E,11Z,13E-Eicosatetraenoic Acid Anion | cytoplasm | 1.13.11.34 | - | 11323741, 9870464
Microsomal Epoxide Hydrolase | H2O + 5(S),6(S)-Epoxy-15(S)-Hydroxy-7E,9E,11Z,13E-Eicosatetraenoic Acid Anion <-> Lipoxin B4 | cytoplasm | 3.3.2.9 | EPHX2 | 11323741, 9870464
Microsomal Epoxide Hydrolase | H2O + 5(S),6(S)-Epoxy-15(S)-Hydroxy-7E,9E,11Z,13E-Eicosatetraenoic Acid Anion <-> Lipoxin A4 | cytoplasm | 3.3.2.9 | EPHX2 | 11323741, 9870464
Arachidonate 12-Lipoxygenase | 15S-Hydroperoxyeicosatetraenoate <-> 14,15-Dihete | cytoplasm | 1.13.11.31 | ALOX12 | 10224163
Arachidonate 5-Lipoxygenase | Oxygen + 2 14,15-Dihete -> 2 Lipoxin B4 | cytoplasm | 1.13.11.34 | - | 11323741, 9870464
HMR_0991 | 15S-Hydroperoxyeicosatetraenoate <-> 11,12-Epoxy-15S-Hydroxy-5Z,8Z,13E-Eicosatrienoic Acid | cytoplasm | 1.14.14.1 | CYP3A43 or CYP2D6 or CYP3A5 or CYP2C18 or CYP2E1 or CYP2J2 or CYP19A1 or CYP1B1 or CYP2C9 or CYP2C8 or CYP1A1 or CYP1A2 or CYP4B1 or CYP2U1 or CYP3A4 or CYP3A7 or CYP2C19 or CYP2S1 or CYP4F11 or CYP4Z1 or CYP4F12 or CYP4X1 or CYP4F8 or CYP2B6 or CYP2F1 or CYP2A13 or CYP2A7 or CYP2A6 | -
Unspecific Monooxygenase | 11,12,15-Trihydroxyeicosatrienoic Acid <-> H2O + 11,12-Epoxy-15S-Hydroxy-5Z,8Z,13E-Eicosatrienoic Acid | cytoplasm | 1.14.14.1 | CYP3A43 or CYP2D6 or CYP3A5 or CYP2C18 or CYP2E1 or CYP2J2 or CYP19A1 or CYP1B1 or CYP2C9 or CYP2C8 or CYP1A1 or CYP1A2 or CYP4B1 or CYP2U1 or CYP3A4 or CYP3A7 or CYP2C19 or CYP2S1 or CYP4F11 or CYP4Z1 or CYP4F12 or CYP4X1 or CYP4F8 or CYP2B6 or CYP2F1 or CYP2A13 or CYP2A7 or CYP2A6 | -
Unspecific Monooxygenase | 11-Hydroxy-14,15-Epoxy-5Z,8Z,12E-Eicosatrienoic Acid <-> 15S-Hydroperoxyeicosatetraenoate | cytoplasm | 1.14.14.1 | CYP3A43 or CYP2D6 or CYP3A5 or CYP2C18 or CYP2E1 or CYP2J2 or CYP19A1 or CYP1B1 or CYP2C9 or CYP2C8 or CYP1A1 or CYP1A2 or CYP4B1 or CYP2U1 or CYP3A4 or CYP3A7 or CYP2C19 or CYP2S1 or CYP4F11 or CYP4Z1 or CYP4F12 or CYP4X1 or CYP4F8 or CYP2B6 or CYP2F1 or CYP2A13 or CYP2A7 or CYP2A6 | -
Glutathione Transferase | Reduced Glutathione + (5Z,9E,14Z)-(8Xi,11R,12S)-11,12-Epoxy-8-Hydroxyicosa-5,9,14-Trienoate <-> Hepoxilin A3-C | cytoplasm | 2.5.1.18 | - | 9755286
Glutathione Peroxidase | 5(S)-Hydroperoxyeicosatetraenoic Acid + 2 Reduced Glutathione -> H2O + Glutathione Disulfide (Oxidized Glutathione) + 5-Hydroxyeicosatetraenoate | cytoplasm | 1.11.1.9 | GPX7 or PRDX6 or GPX8 or GPX4 or GPX2 or GPX6 or GPX3 or GPX5 or GPX1 | -
Leukotriene-B4 20-Monooxygenase | Oxygen + H+ + NADPH + 5-Hydroxyeicosatetraenoate -> H2O + NADP+ + 20-Hydroxy-5S-Hydroxyeicosatetraenoic Acid | cytoplasm | 1.14.13.30 | - | 1326548, 7929234
Arachidonate 5-Lipoxygenase | Oxygen + 2 5-Hydroxyeicosatetraenoate -> 2 5,15-Dihydroxyeicosatetraenoic Acid | cytoplasm | 1.13.11.34 | - | 1326548, 7929234
Carbonyl Reductase (NADPH) | NADP+ + 5-Hydroxyeicosatetraenoate <-> H+ + NADPH + 5-Oxo-(6E,8Z,11Z,14Z)-Eicosatetraenoic Acid | cytoplasm | 1.1.1.184 | CBR3 or CBR1 | 1326548, 7929234
Arachidonate 12-Lipoxygenase | Oxygen + 2 5-Oxo-(6E,8Z,11Z,14Z)-Eicosatetraenoic Acid -> 2 5-Oxo-12(S)-Hydroxy-Eicosa-6E,8Z,10E,14Z-Tetraenoate | cytoplasm | 1.13.11.31 | ALOX12 | 1326548, 7929234
RE3469 | 5-Oxo-12(S)-Hydroxy-Eicosa-6E,8Z,10E,14Z-Tetraenoate <-> 5-Oxo-6-Trans-Leukotriene B4 | cytoplasm | - | - | 1326548, 7929234
HMR 0979 | Oxygen + 2 5-Oxo-(6E,8Z,11Z,14Z)-Eicosatetraenoic Acid <-> 2 5-Oxo-6-Trans-Leukotriene B4 | cytoplasm | 1.14.14.1 | - | 1326548, 7929234
Carbonyl Reductase (NADPH) | NADP+ + Leukotriene B4 <-> H+ + NADPH + 5-Oxo-12(S)-Hydroxy-Eicosa-6E,8Z,10E,14Z-Tetraenoate | cytoplasm | 1.1.1.184 | CBR3 or CBR1 | 1326548, 7929234
Carbonyl Reductase (NADPH) | NADP+ + 5,12-Dihydroxy-6,8,10,14-Eicosatetraenoic Acid <-> H+ + NADPH + 5-Oxo-(6E,8Z,11Z,14Z)-Eicosatetraenoic Acid | cytoplasm | 1.1.1.184 | DHRS4 or CBR1 or CBR3 | 7929234, 1326548
Arachidonate 12-Lipoxygenase | Oxygen + 2 5-Hydroxyeicosatetraenoate -> 2 Leukotriene B4 | cytoplasm | 1.13.11.31 | ALOX12 | 1326548, 7929234
Leukotriene-B4 20-Monooxygenase | Oxygen + H+ + NADPH + Leukotriene B4 -> H2O + NADP+ + 5,12,20-Trihete | cytoplasm | 1.14.13.30 | - | 10224163, 2377602, 9837935
Arachidonate 12-Lipoxygenase | 12-Hydroperoxyeicosa-5,8,10,14-tetraenoate + 2 Reduced Glutathione -> H2O + Glutathione Disulfide (Oxidized Glutathione) + 12-Hydroxyeicosatetraenoate | cytoplasm | 1.13.11.31 | ALOX12 | -
Arachidonate 5-Lipoxygenase | Oxygen + 2 12-Hydroxyeicosatetraenoate -> 2 Leukotriene B4 | cytoplasm | 1.13.11.34 | - | 10224163, 2377602, 9837935
Leukotriene-B4 20-Monooxygenase | Oxygen + H+ + NADPH + 12-Hydroxyeicosatetraenoate -> H2O + NADP+ + 5,8,10,14-Eicosatetraenoicacid (12,20-Dihete) | cytoplasm | 1.14.13.30 | - | 3040745
HMR_1040 | NADP+ + 12-Hydroxyeicosatetraenoate -> H+ + NADPH + 12-Oxo-5Z,8Z,10E,14Z-Eicosatetraenoic Acid | cytoplasm | 1.1.1.35, 1.3.3.6, 2.3.1.154, 2.3.1.16, 3.1.2.2, 4.2.1.17, 5.1.99.4, 6.2.1.- | - | -
Arachidonate 12-Lipoxygenase | Oxygen + 2 H+ + 12-Hydroxyeicosatetraenoate -> H2O + 11,12-Dihydroxy-5(E),7(E),9(E),14(Z)-Eicosatetraenoate | cytoplasm | 1.13.11.31 | ALOX12 | -
HMR_1074 | H+ + NADH + 12-Hydroxyeicosatetraenoate <-> NAD+ + 12R-Hydroxy-5Z,8Z,12Z-Eicosatrienoic Acid | cytoplasm | 1.3.1.- | PTGR1 or HSD17B12 or TECRL | -
Arachidonate 12-Lipoxygenase | Oxygen + Arachidonate -> (5Z,8Z,12E,14Z)-(11R)-Hydroperoxyeicosa-5,8,12,14-Tetraenoic Acid (11(R)-HPETE) | cytoplasm | 1.13.11.31 | ALOX12 | -
Fatty Acid Amide Hydrolase | 4 H+ + Arachidonate + Glycerol -> 2 H2O + Noladin-Ether | cytoplasm | 3.5.1.99 | FAAH | -
Arachidonate 5-Lipoxygenase | Oxygen + H+ + NADPH + Leukotriene A4 -> H2O + NADP+ + 5(S),6(S)-Epoxy-15(S)-Hydroxy-7E,9E,11Z,13E-Eicosatetraenoic Acid Anion | cytoplasm | 1.13.11.34 | ALOX12 | 10224163, 11323741, 9870464
Arachidonate 5-Lipoxygenase | H+ + Oxygen + NADPH + Leukotriene A4 -> H2O + NADP+ + 5(S),6(S)-Epoxy-15(S)-Hydroxy-7E,9E,11Z,13E-Eicosatetraenoic Acid Anion | nucleus | 1.13.11.34 | ALOX5 | 10224163, 11323741, 9870464
Microsomal Epoxide Hydrolase | H2O + 5(S),6(S)-Epoxy-15(S)-Hydroxy-7E,9E,11Z,13E-Eicosatetraenoic Acid Anion <-> Lipoxin B4 | nucleus | 3.3.2.9 | - | 11323741, 9870464
Microsomal Epoxide Hydrolase | H2O + 5(S),6(S)-Epoxy-15(S)-Hydroxy-7E,9E,11Z,13E-Eicosatetraenoic Acid Anion <-> Lipoxin A4 | nucleus | 3.3.2.9, 3.3.2.10 | EPHX2 or EPHX1 | 9870464, 11323741
Unspecific Monooxygenase | Oxygen + Arachidonate + FADH2 -> H2O + FAD + 5,6-Epoxy-8,11,14-eicosatrienoic Acid | endoplasmic_reticulum | 1.14.14.1 | CYP1A1 or CYP1A2 or CYP2E1 or CYP3A4 or CYP2C8 or CYP2D6 or CYP2A6 or CYP19A1 or CYP2C9 or CYP4B1 or CYP2B6 or CYP3A5 or CYP2A7 or CYP3A7 or CYP2F1 or CYP2C18 or CYP2J2 or CYP4F8 or CYP1B1 or CYP2A13 or CYP4Z1 or CYP4X1 or CYP2S1 or CYP3A43 or CYP4F11 or CYP4F12 | 8651708
Unspecific Monooxygenase | Oxygen + Arachidonate + FADH2 -> H2O + FAD + 11,12-Epoxyeicosatrienoic Acid | endoplasmic_reticulum | 1.14.14.1 | CYP1A1 or CYP1A2 or CYP2E1 or CYP3A4 or CYP2C8 or CYP2D6 or CYP2A6 or CYP19A1 or CYP2C9 or CYP4B1 or CYP2B6 or CYP3A5 or CYP2A7 or CYP3A7 or CYP2F1 or CYP2C18 or CYP2J2 or CYP4F8 or CYP1B1 or CYP2A13 or CYP4Z1 or CYP4X1 or CYP2S1 or CYP3A43 or CYP4F11 or CYP4F12 | 8651708
Unspecific Monooxygenase | Oxygen + Arachidonate + FADH2 -> H2O + FAD + 8,9-Epoxyeicosatrienoic Acid | endoplasmic_reticulum | 1.14.14.1 | CYP1A1 or CYP1A2 or CYP2E1 or CYP3A4 or CYP2C8 or CYP2D6 or CYP2A6 or CYP19A1 or CYP2C9 or CYP4B1 or CYP2B6 or CYP3A5 or CYP2A7 or CYP3A7 or CYP2F1 or CYP2C18 or CYP2J2 or CYP4F8 or CYP1B1 or CYP2A13 or CYP4Z1 or CYP4X1 or CYP2S1 or CYP3A43 or CYP4F11 or CYP4F12 | 8651708
Unspecific Monooxygenase | Oxygen + Arachidonate + FADH2 -> H2O + FAD + 14,15-Epoxy-5,8,11-Eicosatrienoic Acid | endoplasmic_reticulum | 1.14.14.1 | CYP1A1 or CYP1A2 or CYP2E1 or CYP3A4 or CYP2C8 or CYP2D6 or CYP2A6 or CYP19A1 or CYP2C9 or CYP4B1 or CYP2B6 or CYP3A5 or CYP2A7 or CYP3A7 or CYP2F1 or CYP2C18 or CYP2J2 or CYP4F8 or CYP1B1 or CYP2A13 or CYP4Z1 or CYP4X1 or CYP2S1 or CYP3A43 or CYP4F11 or CYP4F12 | 8651708
Leukotriene-B4 20-Monooxygenase | Oxygen + H+ + NADPH + 5-Hydroxyeicosatetraenoate -> H2O + NADP+ + 20-Hydroxy-5S-Hydroxyeicosatetraenoic Acid | endoplasmic_reticulum | 1.14.13.30 | CYP4F2 or CYP4F3 or CYP4F22 | 1326548, 7929234
Arachidonate 5-Lipoxygenase | Oxygen + 2 5-Hydroxyeicosatetraenoate -> 2 5,15-Dihydroxyeicosatetraenoic Acid | nucleus | 1.13.11.34 | ALOX5 | 1326548, 7929234
Carbonyl Reductase (NADPH) | NADP+ + 5-Hydroxyeicosatetraenoate <-> H+ + NADPH + 5-Oxo-(6E,8Z,11Z,14Z)-Eicosatetraenoic Acid | peroxisome | 1.1.1.184 | DHRS4 | 1326548, 7929234
Arachidonate 12-Lipoxygenase | Oxygen + 2 5-Oxo-(6E,8Z,11Z,14Z)-Eicosatetraenoic Acid -> 2 5-Oxo-12(S)-Hydroxy-Eicosa-6E,8Z,10E,14Z-Tetraenoate | peroxisome | 1.13.11.31 | - | 1326548, 7929234
Carbonyl Reductase (NADPH) | NADP+ + Leukotriene B4 <-> H+ + NADPH + 5-Oxo-12(S)-Hydroxy-Eicosa-6E,8Z,10E,14Z-Tetraenoate | peroxisome | 1.1.1.184 | DHRS4 | 1326548, 7929234
Arachidonate 5-Lipoxygenase | Oxygen + 2 12-Hydroxyeicosatetraenoate -> 2 Leukotriene B4 | nucleus | 1.13.11.34 | ALOX5 | 10224163, 2377602, 9837935
Glutathione Peroxidase | 12-Hydroperoxyeicosa-5,8,10,14-tetraenoate <-> (5Z,9E,14Z)-(8Xi,11R,12S)-11,12-Epoxy-8-Hydroxyicosa-5,9,14-Trienoate | cytoplasm | 1.11.1.9 | GPX4 | 10224163, 2377602, 3942774, 9837935
Leukotriene-B4 20-Monooxygenase | Oxygen + H+ + NADPH + (5Z,9E,14Z)-(8Xi,11R,12S)-11,12-Epoxy-8-Hydroxyicosa-5,9,14-Trienoate -> H2O + NADP+ + 20-Oh-Hepoxilin A3 | cytoplasm | 1.14.13.30 | - | 10224163, 2377602, 9837935
Microsomal Epoxide Hydrolase | H2O + (5Z,9E,14Z)-(8Xi,11R,12S)-11,12-Epoxy-8-Hydroxyicosa-5,9,14-Trienoate <-> (5Z,9E,12S,14Z)-8,11,12-Trihydroxyicosa-5,9,14-Trienoic Acid (Trioxilin A3) | cytoplasm | 3.3.2.9 | EPHX2 | 3942774
Glutathione Peroxidase | 12-Hydroperoxyeicosa-5,8,10,14-tetraenoate <-> (5Z,9E,14Z)-(8Xi,11R,12S)-11,12-Epoxy-8-Hydroxyicosa-5,9,14-Trienoate | mitochondrion | 1.11.1.9 | GPX1 or GPX4 | 10224163, 2377602, 3942774, 9837935
Glutathione Transferase | Reduced Glutathione + (5Z,9E,14Z)-(8Xi,11R,12S)-11,12-Epoxy-8-Hydroxyicosa-5,9,14-Trienoate <-> Hepoxilin A3-C | mitochondrion | 2.5.1.18 | GSTZ1 or MGST1 or GSTK1 | 9755286
Glutathione Peroxidase | 12-Hydroperoxyeicosa-5,8,10,14-tetraenoate <-> (5Z,9E,14Z)-(8Xi,11R,12S)-11,12-Epoxy-8-Hydroxyicosa-5,9,14-Trienoate | nucleus | 1.11.1.9 | GPX4 | 10224163, 2377602, 3942774, 9837935
Arachidonate 12-Lipoxygenase | Oxygen + 2 5-Hydroxyeicosatetraenoate -> 2 Leukotriene B4 | nucleus | 1.13.11.31 | - | 1326548, 7929234
Arachidonate 12-Lipoxygenase | Oxygen + 2 5-Hydroxyeicosatetraenoate -> 2 Leukotriene B4 | endoplasmic_reticulum | 1.13.11.31 | - | 1326548, 7929234
Leukotriene-B4 20-Monooxygenase | Oxygen + H+ + NADPH + Leukotriene B4 -> H2O + NADP+ + 5,12,20-Trihete | endoplasmic_reticulum | 1.14.13.30 | CYP4F2 or CYP4F3 or CYP4F22 | 10224163, 2377602, 9837935
Arachidonate 12-Lipoxygenase | Oxygen + 2 5-Hydroxyeicosatetraenoate -> 2 Leukotriene B4 | peroxisome | 1.13.11.31 | - | 1326548, 7929234
Glutathione Peroxidase | 2 Reduced Glutathione + 5(S)-Hydroperoxyeicosatetraenoic Acid -> H2O + Glutathione Disulfide (Oxidized Glutathione) + 5-Hydroxyeicosatetraenoate | mitochondrion | 1.11.1.9 | GPX7 or PRDX6 or GPX8 or GPX4 or GPX2 or GPX6 or GPX3 or GPX5 or GPX1 | -
Carbonyl Reductase (NADPH) | NADP+ + 5-Hydroxyeicosatetraenoate <-> H+ + NADPH + 5-Oxo-(6E,8Z,11Z,14Z)-Eicosatetraenoic Acid | mitochondrion | 1.1.1.184 | DHRS4 | 1326548, 7929234
Arachidonate 12-Lipoxygenase | Oxygen + 2 5-Oxo-(6E,8Z,11Z,14Z)-Eicosatetraenoic Acid -> 2 5-Oxo-12(S)-Hydroxy-Eicosa-6E,8Z,10E,14Z-Tetraenoate | mitochondrion | 1.13.11.31 | - | 1326548, 7929234
Carbonyl Reductase (NADPH) | NADP+ + Leukotriene B4 <-> H+ + NADPH + 5-Oxo-12(S)-Hydroxy-Eicosa-6E,8Z,10E,14Z-Tetraenoate | mitochondrion | 1.1.1.184 | DHRS4 | 1326548, 7929234
Arachidonate 12-Lipoxygenase | Oxygen + 2 5-Hydroxyeicosatetraenoate -> 2 Leukotriene B4 | mitochondrion | 1.13.11.31 | - | 1326548, 7929234
Leukotriene-B4 20-Monooxygenase | Oxygen + H+ + NADPH + 5,12-Dihydroxy-6,8,10,14-Eicosatetraenoic Acid -> H2O + NADP+ + 5,12,20-Trihete | cytoplasm | 1.14.13.30 | CYP4F11 or CYP4F22 or CYP4F2 or CYP4F8 or CYP4F3 | 9837935, 2377602, 10224163
Arachidonate 15-Lipoxygenase | Oxygen + Arachidonate -> 15S-Hydroperoxyeicosatetraenoate | nucleus | 1.13.11.33 | ALOX15 or ALOX15B | -
Arachidonate 5-Lipoxygenase | Oxygen + 15S-Hydroperoxyeicosatetraenoate -> Hydrogen Peroxide + 5(S),6(S)-Epoxy-15(S)-Hydroxy-7E,9E,11Z,13E-Eicosatetraenoic Acid Anion | nucleus | 1.13.11.34 | ALOX5 | 11323741, 9870464
Arachidonate 12-Lipoxygenase | 15S-Hydroperoxyeicosatetraenoate <-> 14,15-Dihete | nucleus | 1.13.11.31 | - | 10224163
Arachidonate 5-Lipoxygenase | Oxygen + 2 14,15-Dihete -> 2 Lipoxin B4 | nucleus | 1.13.11.34 | ALOX5 | 11323741, 9870464
Arachidonate 15-Lipoxygenase | Oxygen + Arachidonate -> 15S-Hydroperoxyeicosatetraenoate | endoplasmic_reticulum | 1.13.11.33 | ALOX15 or ALOX15B | -
Arachidonate 5-Lipoxygenase | Oxygen + 15S-Hydroperoxyeicosatetraenoate -> Hydrogen Peroxide + 5(S),6(S)-Epoxy-15(S)-Hydroxy-7E,9E,11Z,13E-Eicosatetraenoic Acid Anion | endoplasmic_reticulum | 1.13.11.34 | - | 11323741, 9870464
Microsomal Epoxide Hydrolase | H2O + 5(S),6(S)-Epoxy-15(S)-Hydroxy-7E,9E,11Z,13E-Eicosatetraenoic Acid Anion <-> Lipoxin B4 | endoplasmic_reticulum | 3.3.2.9 | EPHX1 | 11323741, 9870464
Microsomal Epoxide Hydrolase | H2O + 5(S),6(S)-Epoxy-15(S)-Hydroxy-7E,9E,11Z,13E-Eicosatetraenoic Acid Anion <-> Lipoxin A4 | endoplasmic_reticulum | 3.3.2.9 | EPHX1 | 11323741, 9870464
Arachidonate 15-Lipoxygenase | Oxygen + Arachidonate -> 15S-Hydroperoxyeicosatetraenoate | peroxisome | 1.13.11.33 | ALOX15 or ALOX15B | -
Arachidonate 5-Lipoxygenase | Oxygen + 15S-Hydroperoxyeicosatetraenoate -> Hydrogen Peroxide + 5(S),6(S)-Epoxy-15(S)-Hydroxy-7E,9E,11Z,13E-Eicosatetraenoic Acid Anion | peroxisome | 1.13.11.34 | ALOX5 | 9870464, 11323741
Microsomal Epoxide Hydrolase | H2O + 5(S),6(S)-Epoxy-15(S)-Hydroxy-7E,9E,11Z,13E-Eicosatetraenoic Acid Anion <-> Lipoxin B4 | peroxisome | 3.3.2.9 | EPHX2 | 11323741, 9870464
Microsomal Epoxide Hydrolase | H2O + 5(S),6(S)-Epoxy-15(S)-Hydroxy-7E,9E,11Z,13E-Eicosatetraenoic Acid Anion <-> Lipoxin A4 | peroxisome | 3.3.2.9 | EPHX2 | 11323741, 9870464
(15S)-15-Hydroxy-5, 8, 11-Cis-13-Trans-Icosatetraenoate:NADP+ 15-Oxidoreductase | NADP+ + 15S-Hydroxy-5Z,8Z,11Z,13E-Eicosatetraenoic Acid -> H+ + NADPH + 15-Oxo-5Z,8Z,11Z,13E-Eicosatetraenoic Acid | cytoplasm | 1.1.1.232 | - | -
15-Hydroxyicosatetraenoate Dehydrogenase | NAD+ + 15S-Hydroxy-5Z,8Z,11Z,13E-Eicosatetraenoic Acid -> H+ + NADH + 15-Oxo-5Z,8Z,11Z,13E-Eicosatetraenoic Acid | cytoplasm | 1.1.1.232 | - | -
Unspecific Monooxygenase | 11,14,15-Trihydroxy-5Z,8Z,12E-Eicosatrienoic Acid <-> H2O + 11-Hydroxy-14,15-Epoxy-5Z,8Z,12E-Eicosatrienoic Acid | cytoplasm | 1.14.14.1 | CYP3A43 or CYP2D6 or CYP3A5 or CYP2C18 or CYP2E1 or CYP2J2 or CYP19A1 or CYP1B1 or CYP2C9 or CYP2C8 or CYP1A1 or CYP1A2 or CYP4B1 or CYP2U1 or CYP3A4 or CYP3A7 or CYP2C19 or CYP2S1 or CYP4F11 or CYP4Z1 or CYP4F12 or CYP4X1 or CYP4F8 or CYP2B6 or CYP2F1 or CYP2A13 or CYP2A7 or CYP2A6 | -
Prostaglandin-Endoperoxide Synthase | H+ + Oxygen + NADPH + Arachidonate -> H2O + NADP+ + 15R-Hydroxy-5Z,8Z,11Z,13E-Eicosatetraenoic Acid | peroxisome | 1.14.99.1 | PTGS2 or PTGS1 | -
Arachidonate 5-Lipoxygenase | Oxygen + 15R-Hydroxy-5Z,8Z,11Z,13E-Eicosatetraenoic Acid -> H2O + 5(S),6(S)-Epoxy-15(R)-Hydroxyeicosatetraenoate | peroxisome | 1.13.11.34 | ALOX5 | 11323741, 11323741, 9870464
Microsomal Epoxide Hydrolase | H2O + 5(S),6(S)-Epoxy-15(R)-Hydroxyeicosatetraenoate <-> 15-Epi-Lipoxin A4 | peroxisome | 3.3.2.9 | EPHX2 | 11323741, 9870464
Microsomal Epoxide Hydrolase | H2O + 5(S),6(S)-Epoxy-15(R)-Hydroxyeicosatetraenoate <-> 15-Epi-Lipoxin B4 | peroxisome | 3.3.2.9 | EPHX2 | 11323741, 9870464
Prostaglandin-Endoperoxide Synthase | Oxygen + Arachidonate + H+ + NADPH -> H2O + NADP+ + 15R-Hydroxy-5Z,8Z,11Z,13E-Eicosatetraenoic Acid | endoplasmic_reticulum | 1.14.99.1 | PTGS2 or PTGS1 | -
Arachidonate 5-Lipoxygenase | Oxygen + 15R-Hydroxy-5Z,8Z,11Z,13E-Eicosatetraenoic Acid -> H2O + 5(S),6(S)-Epoxy-15(R)-Hydroxyeicosatetraenoate | endoplasmic_reticulum | 1.13.11.34 | - | 11323741, 9870464
Microsomal Epoxide Hydrolase | H2O + 5(S),6(S)-Epoxy-15(R)-Hydroxyeicosatetraenoate <-> 15-Epi-Lipoxin A4 | endoplasmic_reticulum | 3.3.2.9 | EPHX1 | 11323741, 9870464
Microsomal Epoxide Hydrolase | H2O + 5(S),6(S)-Epoxy-15(R)-Hydroxyeicosatetraenoate <-> 15-Epi-Lipoxin B4 | endoplasmic_reticulum | 3.3.2.9 | EPHX1 | 11323741, 9870464
Arachidonate:Oxygen 12-Oxidoreductase | Arachidonate + Oxygen -> 12-Hydroperoxyeicosa-5,8,10,14-tetraenoate | extracellular | 1.13.11.31 | ALOX12 | -
Glutathione Peroxidase | 12-Hydroperoxyeicosa-5,8,10,14-tetraenoate <-> (5Z,9E,14Z)-(8Xi,11R,12S)-11,12-Epoxy-8-Hydroxyicosa-5,9,14-Trienoate | extracellular | 1.11.1.9 | GPX5 or GPX6 or GPX7 or GPX3 | 10224163, 2377602, 3942774, 9837935
Arachidonate:Oxygen 12-Oxidoreductase | Oxygen + Arachidonate -> 12-Hydroperoxyeicosa-5,8,10,14-tetraenoate | endoplasmic_reticulum | 1.13.11.31 | ALOX12 | -
Arachidonate 12-Lipoxygenase | 2 Reduced Glutathione + 12-Hydroperoxyeicosa-5,8,10,14-tetraenoate -> H2O + 12-Hydroxyeicosatetraenoate + Glutathione Disulfide (Oxidized Glutathione) | endoplasmic_reticulum | 1.13.11.31 | ALOX12 | -
Arachidonate 5-Lipoxygenase | Oxygen + 2 12-Hydroxyeicosatetraenoate -> 2 Leukotriene B4 | endoplasmic_reticulum | 1.13.11.34 | - | 10224163, 2377602, 9837935
Leukotriene-B4 20-Monooxygenase | Oxygen + H+ + NADPH + 12-Hydroxyeicosatetraenoate -> H2O + NADP+ + 5,8,10,14-Eicosatetraenoicacid (12,20-Dihete) | endoplasmic_reticulum | 1.14.13.30 | CYP4F2 or CYP4F3 or CYP4F22 | 3040745
Arachidonate 5-Lipoxygenase | Oxygen + 2 H+ + 12-Hydroxyeicosatetraenoate -> H2O + Leukotriene B4 | endoplasmic_reticulum | 1.13.11.34 | ALOX5 | 9837935, 2377602, 10224163
Glutathione Peroxidase | 12-Hydroperoxyeicosa-5,8,10,14-tetraenoate <-> (5Z,9E,14Z)-(8Xi,11R,12S)-11,12-Epoxy-8-Hydroxyicosa-5,9,14-Trienoate | endoplasmic_reticulum | 1.11.1.9 | GPX7 or PRDX6 or GPX8 or GPX4 or GPX2 or GPX6 or GPX3 or GPX5 or GPX1 | 9837935, 3942774, 2377602, 10224163
Leukotriene-B4 20-Monooxygenase | Oxygen + H+ + NADPH + (5Z,9E,14Z)-(8Xi,11R,12S)-11,12-Epoxy-8-Hydroxyicosa-5,9,14-Trienoate -> H2O + NADP+ + 20-Oh-Hepoxilin A3 | endoplasmic_reticulum | 1.14.13.30 | CYP4F2 or CYP4F3 or CYP4F22 | 10224163, 2377602, 9837935
Microsomal Epoxide Hydrolase | H2O + (5Z,9E,14Z)-(8Xi,11R,12S)-11,12-Epoxy-8-Hydroxyicosa-5,9,14-Trienoate <-> (5Z,9E,12S,14Z)-8,11,12-Trihydroxyicosa-5,9,14-Trienoic Acid (Trioxilin A3) | endoplasmic_reticulum | 3.3.2.9 | EPHX1 | 3942774
Glutathione Transferase | Reduced Glutathione + (5Z,9E,14Z)-(8Xi,11R,12S)-11,12-Epoxy-8-Hydroxyicosa-5,9,14-Trienoate <-> Hepoxilin A3-C | endoplasmic_reticulum | 2.5.1.18 | MGST3 or MGST2 or MGST1 | 9755286
Arachidonate:Oxygen 12-Oxidoreductase | Oxygen + Arachidonate -> 12-Hydroperoxyeicosa-5,8,10,14-tetraenoate | peroxisome | 1.13.11.31 | ALOX12 | -
Glutathione Peroxidase | 12-Hydroperoxyeicosa-5,8,10,14-tetraenoate <-> (5Z,9E,14Z)-(8Xi,11R,12S)-11,12-Epoxy-8-Hydroxyicosa-5,9,14-Trienoate | peroxisome | 1.11.1.9 | GPX7 or PRDX6 or GPX8 or GPX4 or GPX2 or GPX6 or GPX3 or GPX5 or GPX1 | 9837935, 3942774, 2377602, 10224163
Microsomal Epoxide Hydrolase | H2O + (5Z,9E,14Z)-(8Xi,11R,12S)-11,12-Epoxy-8-Hydroxyicosa-5,9,14-Trienoate <-> (5Z,9E,12S,14Z)-8,11,12-Trihydroxyicosa-5,9,14-Trienoic Acid (Trioxilin A3) | peroxisome | 3.3.2.9 | EPHX2 | 3942774
Glutathione Transferase | Reduced Glutathione + (5Z,9E,14Z)-(8Xi,11R,12S)-11,12-Epoxy-8-Hydroxyicosa-5,9,14-Trienoate <-> Hepoxilin A3-C | peroxisome | 2.5.1.18 | GSTK1 | 9755286
12-HPETE Hydroxymutase | 12-Hydroperoxyeicosa-5,8,10,14-tetraenoate <-> 10-Hydroxy-11S,12S-Epoxy-5Z,8Z,14Z-Eicosatrienoic Acid | cytoplasm | 5.4.4.- | - | -
Hepoxilin B3 Hydrolase | H2O + 10-Hydroxy-11S,12S-Epoxy-5Z,8Z,14Z-Eicosatrienoic Acid <-> 10,11S,12R-Trihydroxy-5Z,8Z,14Z-Eicosatrienoic Acid | cytoplasm | 1.3.1.- | - | -